Pyrimidine metabolism in Ruthia magnifica subsp. Calyptogena magnifica
Subsystem of Path2Models BMID000000142044, a genome-scale metabolic model of Ruthia magnifica subsp. Calyptogena magnifica. It holds 38 reactions and 32 genes.
The model assigns no subsystems; reactions are grouped by the KEGG pathway of their KEGG reaction, so a group may be only a fragment of its pathway. Arrows are two-way because the pipeline did not curate directions.

reaction | equation | compartment | EC | gene rule | PMID
MNXR56029_i: ATP:UMP phosphotransferase | UDP + ADP <-> ATP + UMP(2-) | intracellular | 2.7.4.14, 2.7.4.22, 2.7.4.25, 2.7.4.4 | Rmag_0262 or Rmag_0593 | -
MNXR3875_i: Uridine 5'-monophosphate phosphohydrolase | H2O + UMP(2-) <-> uridine + phosphate | intracellular | 3.1.3.1, 3.1.3.2, 3.1.3.25, 3.1.3.31, 3.1.3.5, 3.1.4.16 | Rmag_0670 or Rmag_0910 | -
MNXR3967_i: orotidine-5'-phosphate carboxy-lyase (UMP-forming) | H(+) + orotidine 5'-phosphate(3-) <-> CO(2) + UMP(2-) | intracellular | 4.1.1.23 | Rmag_0432 | -
MNXR3903_i: Uridine triphosphate pyrophosphohydrolase | H(+) + diphosphate(3-) + UMP(2-) <-> UTP (3-) + H2O | intracellular | 3.1.3.31, 3.1.4.1, 3.6.1.19, 3.6.1.23, 3.6.1.8, 3.6.1.9 | Rmag_0228 | -
MNXR59158_i: UTP:RNA uridylyltransferase | diphosphate(3-) + A 3'-phosphopolynucleotide <-> UTP (3-) + A 3'-phosphopolynucleotide | intracellular | 2.7.7.48, 2.7.7.52, 2.7.7.6 | Rmag_0190 or Rmag_0405 or Rmag_0810 or Rmag_0811 | -
MNXR59153_i: polyribonucleotide:phosphate uridylyltransferase | UDP + A 3'-phosphopolynucleotide <-> A 3'-phosphopolynucleotide + phosphate | intracellular | 2.7.7.8 | Rmag_0461 | -
MNXR59157_i: CTP:RNA cytidylyltransferase (DNA-directed) | A 3'-phosphopolynucleotide + CTP(3-) <-> diphosphate(3-) + A 3'-phosphopolynucleotide | intracellular | 2.7.7.48, 2.7.7.6 | Rmag_0190 or Rmag_0405 or Rmag_0810 or Rmag_0811 | -
MNXR59155_i: polyribonucleotide:phosphate cytidylyltransferase | CDP + A 3'-phosphopolynucleotide <-> A 3'-phosphopolynucleotide + phosphate | intracellular | 2.7.7.8 | Rmag_0461 | -
MNXR55810_i: Orotidine-5'-phosphate:diphosphate phospho-alpha-D-ribosyl-transferase | orotate + 5-phosphoribosyl diphosphate <-> diphosphate(3-) + orotidine 5'-phosphate(3-) | intracellular | 2.4.2.10 | Rmag_0995 | -
MNXR14584_i: Deoxycytidine triphosphate:DNA deoxynucleotidyltransferase (DNA-directed) | diphosphate(3-) + DNA <-> dCTP(3-) + DNA | intracellular | 2.7.7.7 | Rmag_0002 or Rmag_0078 or Rmag_0134 or Rmag_0221 or Rmag_0404 or Rmag_0466 or Rmag_0803 | -
MNXR55764_i: ATP:dCDP phosphotransferase | H(+) + ATP + dCDP <-> dCTP(3-) + ADP | intracellular | 2.7.4.6 | Rmag_0381 | -
MNXR14585_i: deoxythymidine triphosphate:DNA deoxynucleotidyltransferase (DNA-directed) | diphosphate(3-) + DNA <-> dTTP(3-) + DNA | intracellular | 2.7.7.7 | Rmag_0002 or Rmag_0078 or Rmag_0134 or Rmag_0221 or Rmag_0404 or Rmag_0466 or Rmag_0803 | -
MNXR55761_i: ATP:dTDP phosphotransferase | H(+) + dTDP + ATP <-> dTTP(3-) + ADP | intracellular | 2.7.4.6 | Rmag_0381 | -
MNXR1816_i: dUTP nucleotidohydrolase | H2O + dUTP(3-) <-> H(+) + diphosphate(3-) + dUMP | intracellular | 3.6.1.19, 3.6.1.23 | Rmag_0228 | -
MNXR1461_i: dCMP aminohydrolase | H(+) + H2O + dCMP(2-) <-> NH4(+) + dUMP | intracellular | 3.5.4.12, 3.5.4.14 | Rmag_0308 | -
MNXR56041_i: ATP:dUMP phosphotransferase | dUDP + ADP <-> dUMP + ATP | intracellular | 2.7.4.14, 2.7.4.22, 2.7.4.25, 2.7.4.4, 2.7.4.9, 2.7.4.- | Rmag_0220 | -
MNXR5095_i: 5,10-Methylenetetrahydrofolate:dUMP C-methyltransferase | (6R)-5,10-methylenetetrahydrofolate + dUMP <-> dTMP + dihydrofolate(2-) | intracellular | 2.1.1.45 | Rmag_0616 | -
MNXR55303_i: ATP:dTMP phosphotransferase | dTDP + ADP <-> dTMP + ATP | intracellular | 2.7.4.12, 2.7.4.9 | Rmag_0220 | -
MNXR3878_i: Thymidylate 5'-phosphohydrolase | H2O + dTMP <-> thymidine + phosphate | intracellular | 3.1.3.35, 3.1.3.5 | Rmag_0670 or Rmag_0910 | -
MNXR1317_i: UTP:ammonia ligase (ADP-forming) | 2 H(+) + CTP(3-) + ADP + phosphate <-> UTP (3-) + NH4(+) + ATP | intracellular | 6.3.4.2 | Rmag_0674 | -
MNXR55759_i: ATP:UDP phosphotransferase | H(+) + UDP + ATP <-> UTP (3-) + ADP | intracellular | 2.7.4.6 | Rmag_0381 | -
MNXR32700_i: UTP:L-glutamine amido-ligase (ADP-forming) | 2 H(+) + CTP(3-) + ADP + L-glutamate + phosphate <-> UTP (3-) + H2O + ATP + L-glutamine zwitterion | intracellular | 6.3.4.2 | Rmag_0674 | -
MNXR33037_i: hydrogen-carbonate:L-glutamine amido-ligase (ADP-forming, carbamate-phosphorylating) | H2O + 2 ATP + L-glutamine zwitterion + bicarbonate <-> 2 H(+) + carbamoyl phosphate(2-) + 2 ADP + L-glutamate + phosphate | intracellular | 6.3.5.5 | Rmag_0875 or Rmag_0877 | -
MNXR856_i: carbamoyl-phosphate:L-aspartate carbamoyltransferase | H(+) + N-carbamoyl-L-aspartate(2-) + phosphate <-> carbamoyl phosphate(2-) + L-aspartate(1-) | intracellular | 2.1.3.2 | Rmag_0045 | -
MNXR9364_i: (S)-dihydroorotate:fumarate oxidoreductase | orotate + succinate(2-) <-> (S)-dihydroorotate + fumarate(2-) | intracellular | 1.3.98.1 | Rmag_0006 | -
MNXR1576_i: (S)-dihydroorotate amidohydrolase | H2O + (S)-dihydroorotate <-> H(+) + N-carbamoyl-L-aspartate(2-) | intracellular | 3.5.2.3 | Rmag_0015 | -
MNXR59294_i: (S)-dihydroorotate:quinone oxidoreductase | orotate + a quinol <-> a quinone + (S)-dihydroorotate | intracellular | 1.3.5.2 | Rmag_0006 | -
MNXR5700_i: (S)-dihydroorotate:NAD+ oxidoreductase | H(+) + NADH(2-) + orotate <-> (S)-dihydroorotate + NAD(+) | intracellular | 1.3.1.14, 1.3.3.2, 1.3.99.11 | Rmag_0006 | -
MNXR55760_i: ATP:CDP phosphotransferase | H(+) + CDP + ATP <-> CTP(3-) + ADP | intracellular | 2.7.4.3, 2.7.4.6 | Rmag_0381 | -
MNXR55182_i: ATP:CMP phosphotransferase | CDP + ADP <-> ATP + CMP | intracellular | 2.7.4.14, 2.7.4.25, 2.7.4.3 | Rmag_0593 | -
MNXR3877_i: Cytidine-5'-monophosphate phosphohydrolase | H2O + CMP <-> cytidine + phosphate | intracellular | 3.1.3.1, 3.1.3.2, 3.1.3.5 | Rmag_0670 or Rmag_0910 | -
MNXR55892_i: 2'-Deoxyuridine 5'-diphosphate:oxidized-thioredoxin 2'-oxidoreductase | thioredoxin + UDP <-> thioredoxin disulfide + H2O + dUDP | intracellular | 1.17.4.1 | Rmag_0523 or Rmag_0524 | -
MNXR55763_i: ATP:dUDP phosphotransferase | H(+) + ATP + dUDP <-> dUTP(3-) + ADP | intracellular | 2.7.4.6 | Rmag_0381 | -
MNXR5117_i: NADPH:oxidized-thioredoxin oxidoreductase | H(+) + thioredoxin disulfide + NADPH <-> thioredoxin + NADP(+) | intracellular | 1.6.4.5, 1.8.1.9 | Rmag_0044 | -
MNXR55890_i: 2'-Deoxycytidine diphosphate:oxidized-thioredoxin 2'-oxidoreductase | thioredoxin + CDP <-> thioredoxin disulfide + H2O + dCDP | intracellular | 1.17.4.1 | Rmag_0523 or Rmag_0524 | -
MNXR55188_i: ATP:dCMP phosphotransferase | dCDP + ADP <-> dCMP(2-) + ATP | intracellular | 2.7.4.14, 2.7.4.25, 2.7.4.- | Rmag_0593 | -
MNXR3876_i: 2'-Deoxycytidine 5'-monophosphate phosphohydrolase | H2O + dCMP(2-) <-> 2'-deoxycytidine + phosphate | intracellular | 3.1.3.-, 3.1.3.5 | Rmag_0670 or Rmag_0910 | -
MNXR55753_i: dCDP nucleotidohydrolase | H2O + dCDP <-> H(+) + dCMP(2-) + phosphate | intracellular | 3.6.1.12, 3.6.1.15, 3.6.1.19, 3.6.1.6, 3.6.1.9 | Rmag_0593 | -